O-Antigen repeat unit biosynthesis - Synechococcus sp. CBW1002
KEGG pathway synz00542
Organism: Synechococcus sp. CBW1002 (Prokaryotes > Bacteria > Cyanobacteriota > Synechococcus)
Genes are placed on KEGG's reference pathway by orthology. The organism may not use every step.
Only part of this genome's gene assignments is listed here.
Class: Metabolism > Glycan biosynthesis and metabolism

O-antigen is a repetitive glycan polymer synthesized as the most variable part in the lipopolysaccharide (LPS) biosynthesis (map00541). Structural diversity of O-antigen repeat units results from genetic diversity as summarized here for completely sequenced Escherichia coli genomes, many of which are for pathogenic strains.

## Genes
* H8F24_07650: undecaprenyl/decaprenyl-phosphate alpha-N-acetylglucosaminyl 1-phosphate transferase [K02851; EC 2.7.8.33, 2.7.8.35]
